One subsystem of L_lactis_fbc_delGLUSx_delGLUSy (behzadk/ParaGEM), a genome-scale metabolic model of an organism or community that the file does not name: 12 reactions and 8 genes.
The model file names no subsystems; reactions are grouped by the subsystem or pathway that their identifiers have in BiGG, VMH, KEGG or MetaCyc, so a group may be only a fragment of its pathway.

1. Acetate kinase, EC 2.7.2.15
   Acetate + ATP ⇌ Acetyl phosphate + ADP  (cytosol)
   Genes: AAK06110_1 or AAK06111_1

2. Phosphotransacetylase, EC 2.3.1.8
   Acetyl-CoA + Phosphate ⇌ Acetyl phosphate + CoA  (cytosol)
   Genes: AAK05757_1

3. Lactate racemase, EC 5.1.2.1
   L-Lactate ⇌ D-Lactate  (cytosol)

4. D-lactate dehydrogenase, EC 1.1.1.28
   D-Lactate + NAD+ ⇌ H+ + NADH + Pyruvate  (cytosol)

5. Pyruvate formate lyase, EC 2.3.1.54
   CoA + Pyruvate → Acetyl-CoA + Formate  (cytosol)
   Genes: AAK04762_1 or (AAK04762_1 and AAK05911_1)

6. Acetaldehyde dehydrogenase (acetylating), EC 1.2.1.10
   Acetaldehyde + CoA + NAD+ ⇌ Acetyl-CoA + H+ + NADH  (cytosol)
   Genes: AAK06253_1

7. Acetaldehyde dehydrogenase
   Acetyl-CoA + 2 H+ + 2 NADH → CoA + Ethanol + 2 NAD+  (cytosol)
   Genes: AAK06253_1

8. Alcohol dehydrogenase (ethanol), EC 1.1.1.71
   Ethanol + NAD+ ⇌ Acetaldehyde + H+ + NADH  (cytosol)
   Genes: AAK05905_1 or AAK06253_1

9. Alcohol dehydrogenase  reverse rxn  acetaldehyde   ethanol, EC 1.1.1.71
   Acetaldehyde + H+ + NADH → Ethanol + NAD+  (cytosol)
   Genes: AAK05905_1 or AAK06253_1

10. Succinyl-CoA:acetate CoA transferase, EC 2.8.3.18
   Acetate + Succinyl-CoA ⇌ Acetyl-CoA + Succinate  (cytosol)

11. Pyruvate Oxidase (2)
   H+ + H2O + 1.5 O2 + Phosphate + Pyruvate → Acetyl phosphate + CO2 + 2 Hydrogen peroxide  (cytosol)
   Genes: AAK06142_1

12. D-Lactaldehyde NAD+ oxidoreductase (glutathione-formylating)
   Reduced glutathione + D-Lactaldehyde + NAD+ ⇌ H+ + (R)-S-Lactoylglutathione + NADH  (cytosol)

Subsystem: Pyruvate metabolism